Biosynthesis of unsaturated fatty acids - Mycobacterium tuberculosis variant bovis BCG Tokyo 172
KEGG pathway mbt01040
Organism: Mycobacterium tuberculosis variant bovis BCG Tokyo 172 (Prokaryotes > Bacteria > Actinomycetota > Mycobacterium)
Derived from the reference map by orthology, which does not show that the pathway is active here.
Class: Metabolism > Lipid metabolism

## Reactions
- Palmitoyl-CoA => Hexadecanoic acid. Palmitoyl-CoA + H2O <=> CoA + Hexadecanoic acid (R01274, EC 3.1.2.20). Catalysed by acyl-CoA thioesterase II: tesB1 (JTY_1631), tesB2 (JTY_2624).
- Octadecanoyl-[acyl-carrier protein] => Oleoyl-[acyl-carrier protein]. Octadecanoyl-[acyl-carrier protein] + 2 Reduced ferredoxin + Oxygen + 2 H+ <=> Oleoyl-[acyl-carrier protein] + 2 Oxidized ferredoxin + 2 H2O (R03370, EC 1.14.19.2). Catalysed by acyl-[acyl-carrier protein] desaturase: desA1 (JTY_0847); acyl-[acyl-carrier protein] desaturase: desA2 (JTY_1127).
- Links Stearoyl-CoA and Oleoyl-CoA. Stearoyl-CoA + NADPH + H+ + Oxygen <=> Oleoyl-CoA + NADP+ + 2 H2O (R12048, EC 1.14.19.-). Catalysed by NADPH-dependent stearoyl-CoA 9-desaturase: desA3_1 (JTY_3254); stearoyl-CoA 9-desaturase NADPH oxidoreductase: JTY_3255.
